One subsystem of Carnobacterium_0 (cgj-tang/MAMBO_MCMC_run), a genome-scale metabolic model of an organism or community that the file does not name: 110 reactions and 132 genes.
The model file names no subsystems; reactions are grouped by the subsystem or pathway that their identifiers have in BiGG, VMH, KEGG or MetaCyc, so a group may be only a fragment of its pathway.

1. Dipeptide transport via ABC system (met-ala), EC 3.A.1.5.-
   H2O [cytosol_0] + ATP [cytosol_0] + met-L-ala-L [extracellular_0] -> ADP [cytosol_0] + Phosphate [cytosol_0] + H+ [cytosol_0] + met-L-ala-L [cytosol_0]
   Genes: (kb|g.924.peg.843) or ((kb|g.924.peg.286) or (kb|g.924.peg.597) or (kb|g.924.peg.951) or (kb|g.924.peg.1580) or (kb|g.924.peg.806) or (kb|g.924.peg.329) or (kb|g.924.peg.512)) or ((kb|g.924.peg.1605) or (kb|g.924.peg.736)) or ((kb|g.924.peg.853) or (kb|g.924.peg.1438))

2. L-Valine-ABC transport, EC 3.6.3.22
   H2O [cytosol_0] + ATP [cytosol_0] + L-Valine [extracellular_0] -> ADP [cytosol_0] + Phosphate [cytosol_0] + H+ [cytosol_0] + L-Valine [cytosol_0]
   Genes: (kb|g.924.peg.1675) or (kb|g.924.peg.1256) or (kb|g.924.peg.1265) or (kb|g.924.peg.1612) or (kb|g.924.peg.1397)

3. L-valine transport in via proton symport
   H+ [extracellular_0] + L-Valine [extracellular_0] <-> H+ [cytosol_0] + L-Valine [cytosol_0]
   Genes: kb|g.924.peg.313

4. Dipeptide transport via ABC system (ala-leu), EC 3.6.3.23, 3.A.1.5.-
   H2O [cytosol_0] + ATP [cytosol_0] + Ala-Leu [extracellular_0] -> ADP [cytosol_0] + Phosphate [cytosol_0] + H+ [cytosol_0] + Ala-Leu [cytosol_0]
   Genes: (kb|g.924.peg.843) or ((kb|g.924.peg.286) or (kb|g.924.peg.597) or (kb|g.924.peg.951) or (kb|g.924.peg.1580) or (kb|g.924.peg.806) or (kb|g.924.peg.329) or (kb|g.924.peg.512)) or ((kb|g.924.peg.1605) or (kb|g.924.peg.736)) or ((kb|g.924.peg.853) or (kb|g.924.peg.1438))

5. Deoxyribose transport via ABC system, EC 3.6.3.17
   H2O [cytosol_0] + ATP [cytosol_0] + Thyminose [extracellular_0] -> ADP [cytosol_0] + Phosphate [cytosol_0] + H+ [cytosol_0] + Thyminose [cytosol_0]
   Genes: (kb|g.924.peg.1506) and (kb|g.924.peg.1236) and (kb|g.924.peg.1435) and (kb|g.924.peg.1104)

6. Gly-Cys ABC transporters, EC 3.A.1.5.-
   H2O [cytosol_0] + ATP [cytosol_0] + Gly-Cys [extracellular_0] -> ADP [cytosol_0] + Phosphate [cytosol_0] + Gly-Cys [cytosol_0]
   Genes: (kb|g.924.peg.843) or ((kb|g.924.peg.286) or (kb|g.924.peg.597) or (kb|g.924.peg.951) or (kb|g.924.peg.1580) or (kb|g.924.peg.806) or (kb|g.924.peg.329) or (kb|g.924.peg.512)) or ((kb|g.924.peg.1605) or (kb|g.924.peg.736)) or ((kb|g.924.peg.853) or (kb|g.924.peg.1438))

7. L-methionine R-oxide transport via ABC system
   H2O [cytosol_0] + ATP [cytosol_0] + L-methionine R-oxide [extracellular_0] -> ADP [cytosol_0] + Phosphate [cytosol_0] + H+ [cytosol_0] + L-methionine R-oxide [cytosol_0]
   Genes: ((kb|g.924.peg.1825) or (kb|g.924.peg.1521)) and ((kb|g.924.peg.1517) or (kb|g.924.peg.1621)) and unknown gene

8. GLUt4i
   L-Glutamate [extracellular_0] + Na+ [extracellular_0] <-> L-Glutamate [cytosol_0] + Na+ [cytosol_0]
   Genes: (kb|g.924.peg.617) or (kb|g.924.peg.1163)

9. GLUt2
   L-Glutamate [extracellular_0] + H+ [extracellular_0] <-> L-Glutamate [cytosol_0] + H+ [cytosol_0]
   Genes: (kb|g.924.peg.617) or (kb|g.924.peg.1163)

10. Vitamin ABC transport
   H2O [cytosol_0] + ATP [cytosol_0] + Vitamin B12 [extracellular_0] -> ADP [cytosol_0] + Phosphate [cytosol_0] + H+ [cytosol_0] + Vitamin B12 [cytosol_0]
   Genes: (kb|g.924.peg.1694) and (kb|g.924.peg.1631) and (kb|g.924.peg.1875)

11. cellobiose transport via PEP:Pyr PTS
   Phosphoenolpyruvate [cytosol_0] + CELB [extracellular_0] <-> Pyruvate [cytosol_0] + cellobiose 6-phoshate [cytosol_0]
   Genes: ((kb|g.924.peg.1237) or (kb|g.924.peg.1108)) or (((kb|g.924.peg.1325) or (kb|g.924.peg.1264)) and (kb|g.924.peg.1467))

12. Galactitol transport via PEP:Pyr PTS
   Phosphoenolpyruvate [cytosol_0] + Dulcose [extracellular_0] <-> Pyruvate [cytosol_0] + Galactitol 1-phosphate [cytosol_0]
   Genes: (kb|g.924.peg.1303) and (kb|g.924.peg.174) and (kb|g.924.peg.271) and (kb|g.924.peg.1107) and (kb|g.924.peg.1495)

13. Glucose-phosphotransferase (PTS) system
   D-Glucose [extracellular_0] + Phosphoenolpyruvate [cytosol_0] <-> Pyruvate [cytosol_0] + D-glucose-6-phosphate [cytosol_0]
   Genes: unknown genes and (kb|g.924.peg.174) and (kb|g.924.peg.271) and (kb|g.924.peg.515)) or (((kb|g.924.peg.62) or (kb|g.924.peg.226) or (kb|g.924.peg.961) or (kb|g.924.peg.318) or (kb|g.924.peg.1838)) and ((kb|g.924.peg.62) or (kb|g.924.peg.226) or (kb|g.924.peg.961) or (kb|g.924.peg.318) or (kb|g.924.peg.1838))) or unknown genes and (kb|g.924.peg.515))

14. D-fructose transport via PEP:Pyr PTS
   Phosphoenolpyruvate [cytosol_0] + D-Fructose [extracellular_0] <-> Pyruvate [cytosol_0] + D-fructose-1-phosphate [cytosol_0]
   Genes: (kb|g.924.peg.174) and (kb|g.924.peg.271) and (kb|g.924.peg.424) and (kb|g.924.peg.424) and (kb|g.924.peg.424)

15. salicin transport via PEP:Pyr PTS
   Phosphoenolpyruvate [cytosol_0] + Salicin [extracellular_0] <-> Pyruvate [cytosol_0] + Salicin-6P [cytosol_0]
   Genes: (kb|g.924.peg.174) and (kb|g.924.peg.1812) and (kb|g.924.peg.271) and (kb|g.924.peg.1812) and (kb|g.924.peg.1812)

16. mannitol transport via PEP:Pyr PTS
   Phosphoenolpyruvate [cytosol_0] + D-Mannitol [extracellular_0] <-> Pyruvate [cytosol_0] + D-mannitol-1-phosphate [cytosol_0]
   Genes: (kb|g.924.peg.174) and ((kb|g.924.peg.326) or (kb|g.924.peg.528)) and (kb|g.924.peg.271) and ((kb|g.924.peg.107) or (kb|g.924.peg.236)) and ((kb|g.924.peg.107) or (kb|g.924.peg.236))

17. D-sorbitol transport via PEP:Pyr PTS
   Phosphoenolpyruvate [cytosol_0] + Sorbitol [extracellular_0] <-> Pyruvate [cytosol_0] + Sorbitol 6-phosphate [cytosol_0]
   Genes: (kb|g.924.peg.174) and (kb|g.924.peg.271) and unknown gene and (kb|g.924.peg.924) and unknown gene

18. D-glucosamine transport via PEP:Pyr PTS
   Phosphoenolpyruvate [cytosol_0] + GLUM [extracellular_0] <-> Pyruvate [cytosol_0] + D-Glucosamine phosphate [cytosol_0]
   Genes: (kb|g.924.peg.174) and (kb|g.924.peg.271)

19. N-Acetyl-D-glucosamine transport via PEP:Pyr PTS
   Phosphoenolpyruvate [cytosol_0] + N-Acetyl-D-glucosamine [extracellular_0] <-> Pyruvate [cytosol_0] + N-Acetyl-D-glucosamine 6-phosphate [cytosol_0]
   Genes: unknown gene and (kb|g.924.peg.174) and (kb|g.924.peg.271) and unknown gene

20. trehalose transport via PEP:Pyr PTS
   Phosphoenolpyruvate [cytosol_0] + TRHL [extracellular_0] <-> Pyruvate [cytosol_0] + Trehalose 6-phosphate [cytosol_0]
   Genes: (kb|g.924.peg.174) and ((kb|g.924.peg.1337) or (kb|g.924.peg.1174)) and (kb|g.924.peg.271) and ((kb|g.924.peg.1337) or (kb|g.924.peg.1174))

21. D-mannose transport via PEP:Pyr PTS
   Phosphoenolpyruvate [cytosol_0] + D-Mannose [extracellular_0] <-> Pyruvate [cytosol_0] + D-mannose-6-phosphate [cytosol_0]
   Genes: (kb|g.924.peg.1504) or ((kb|g.924.peg.174) and ((kb|g.924.peg.1677) or (kb|g.924.peg.1853)) and (kb|g.924.peg.271) and (kb|g.924.peg.1089) and (kb|g.924.peg.1853))

22. sucrose transport via PEP:Pyr PTS
   Phosphoenolpyruvate [cytosol_0] + Sucrose [extracellular_0] <-> Pyruvate [cytosol_0] + 6-Phosphosucrose [cytosol_0]
   Genes: (kb|g.924.peg.174) and (kb|g.924.peg.271) and ((kb|g.924.peg.1311) or (kb|g.924.peg.1967) or (kb|g.924.peg.1129)) and ((kb|g.924.peg.1311) or (kb|g.924.peg.1967) or (kb|g.924.peg.1129))

23. maltose transport via PEP:Pyr PTS
   Phosphoenolpyruvate [cytosol_0] + Maltose [extracellular_0] <-> Pyruvate [cytosol_0] + maltose-6-phosphate [cytosol_0]
   Genes: (kb|g.924.peg.174) and (kb|g.924.peg.271) and ((kb|g.924.peg.62) or (kb|g.924.peg.226) or (kb|g.924.peg.961) or (kb|g.924.peg.318) or (kb|g.924.peg.1838)) and ((kb|g.924.peg.62) or (kb|g.924.peg.226) or (kb|g.924.peg.961) or (kb|g.924.peg.318) or (kb|g.924.peg.1838))

24. arbutin transport via PEP:Pyr PTS
   Phosphoenolpyruvate [cytosol_0] + Ursin [extracellular_0] <-> Pyruvate [cytosol_0] + Arbutin-6P [cytosol_0]
   Genes: (kb|g.924.peg.174) and (kb|g.924.peg.1812) and (kb|g.924.peg.271) and (kb|g.924.peg.1812) and (kb|g.924.peg.1812)

25. Orthophosphate-ABC transport, EC 3.6.3.27, 3.A.1.7.-, 7.3.2.1
   H2O [cytosol_0] + ATP [cytosol_0] + Phosphate [extracellular_0] <-> ADP [cytosol_0] + 2 Phosphate [cytosol_0] + H+ [cytosol_0]
   Genes: ((kb|g.924.peg.1331) or (kb|g.924.peg.1503) or (kb|g.924.peg.1906)) and ((kb|g.924.peg.1670) or (kb|g.924.peg.1983)) and ((kb|g.924.peg.1352) or (kb|g.924.peg.1348)) and ((kb|g.924.peg.1161) or (kb|g.924.peg.1201))

26. Gly-Try ABC transporters, EC 3.A.1.5.-
   H2O [cytosol_0] + ATP [cytosol_0] + Gly-Tyr [extracellular_0] -> ADP [cytosol_0] + Phosphate [cytosol_0] + Gly-Tyr [cytosol_0]
   Genes: (kb|g.924.peg.843) or ((kb|g.924.peg.286) or (kb|g.924.peg.597) or (kb|g.924.peg.951) or (kb|g.924.peg.1580) or (kb|g.924.peg.806) or (kb|g.924.peg.329) or (kb|g.924.peg.512)) or ((kb|g.924.peg.1605) or (kb|g.924.peg.736)) or ((kb|g.924.peg.853) or (kb|g.924.peg.1438))

27. Spermidine-ABC transport, EC 3.6.3.31
   H2O [cytosol_0] + ATP [cytosol_0] + Spermidine [extracellular_0] -> ADP [cytosol_0] + Phosphate [cytosol_0] + H+ [cytosol_0] + Spermidine [cytosol_0]
   Genes: unknown gene and (kb|g.924.peg.846) and unknown gene and (kb|g.924.peg.63) and (kb|g.924.peg.968) and unknown gene and (kb|g.924.peg.137)

28. Manganese-ABC transport, EC 3.6.3.35, 3.A.1.15.-, 7.2.2.c
   H2O [cytosol_0] + ATP [cytosol_0] + Mn2+ [extracellular_0] -> ADP [cytosol_0] + Phosphate [cytosol_0] + Mn2+ [cytosol_0] + H+ [cytosol_0]
   Genes: (kb|g.924.peg.103) and (kb|g.924.peg.195) and (kb|g.924.peg.446) and (kb|g.924.peg.380)

29. potassium transport out via proton antiport, EC 2.A.37.-.-
   H+ [extracellular_0] + K+ [cytosol_0] <-> H+ [cytosol_0] + K+ [extracellular_0]
   Genes: ((kb|g.924.peg.51) or (kb|g.924.peg.887) or (kb|g.924.peg.1367)) or ((kb|g.924.peg.369) or (kb|g.924.peg.1455)) or (kb|g.924.peg.2099)

30. Dipeptide transport via ABC system (cgly), EC 3.6.3.23, 3.A.1.5.-
   H2O [cytosol_0] + ATP [cytosol_0] + Cys-Gly [extracellular_0] -> ADP [cytosol_0] + Phosphate [cytosol_0] + H+ [cytosol_0] + Cys-Gly [cytosol_0]
   Genes: (kb|g.924.peg.843) or ((kb|g.924.peg.286) or (kb|g.924.peg.597) or (kb|g.924.peg.951) or (kb|g.924.peg.1580) or (kb|g.924.peg.806) or (kb|g.924.peg.329) or (kb|g.924.peg.512)) or ((kb|g.924.peg.1605) or (kb|g.924.peg.736)) or ((kb|g.924.peg.853) or (kb|g.924.peg.1438))

31. Choline ABC transport
   H2O [cytosol_0] + ATP [cytosol_0] + Choline sulfate [extracellular_0] -> ADP [cytosol_0] + Phosphate [cytosol_0] + H+ [cytosol_0] + Choline sulfate [cytosol_0]
   Genes: (kb|g.924.peg.114) and (kb|g.924.peg.480) and (kb|g.924.peg.373) and (kb|g.924.peg.13)

32. Dipeptide transport via ABC system (ala-glu), EC 3.A.1.5.-
   H2O [cytosol_0] + ATP [cytosol_0] + ala-L-glu-L [extracellular_0] -> ADP [cytosol_0] + Phosphate [cytosol_0] + H+ [cytosol_0] + ala-L-glu-L [cytosol_0]
   Genes: (kb|g.924.peg.843) or ((kb|g.924.peg.286) or (kb|g.924.peg.597) or (kb|g.924.peg.951) or (kb|g.924.peg.1580) or (kb|g.924.peg.806) or (kb|g.924.peg.329) or (kb|g.924.peg.512)) or ((kb|g.924.peg.1605) or (kb|g.924.peg.736)) or ((kb|g.924.peg.853) or (kb|g.924.peg.1438))

33. L-Methionine ABC transport, EC 3.6.3.22
   H2O [cytosol_0] + ATP [cytosol_0] + L-Methionine [extracellular_0] -> ADP [cytosol_0] + Phosphate [cytosol_0] + L-Methionine [cytosol_0] + H+ [cytosol_0]
   Genes: ((kb|g.924.peg.1825) or (kb|g.924.peg.1521)) and ((kb|g.924.peg.1517) or (kb|g.924.peg.1621)) and unknown gene

34. Butyro-betaine ABC transport
   H2O [cytosol_0] + ATP [cytosol_0] + Butyro-betaine [extracellular_0] -> ADP [cytosol_0] + Phosphate [cytosol_0] + H+ [cytosol_0] + Butyro-betaine [cytosol_0]
   Genes: ((kb|g.924.peg.772) or (kb|g.924.peg.1252)) and ((kb|g.924.peg.1641) or (kb|g.924.peg.189)) and ((kb|g.924.peg.885) or (kb|g.924.peg.1252))

35. Xanthine ion-coupled transport, EC 2.A.40.-.-
   H+ [extracellular_0] + XAN [extracellular_0] <-> H+ [cytosol_0] + XAN [cytosol_0]
   Genes: kb|g.924.peg.889

36. Dipeptide transport via ABC system (gly-asp), EC 3.6.3.23
   H2O [cytosol_0] + ATP [cytosol_0] + gly-asp-L [extracellular_0] -> ADP [cytosol_0] + Phosphate [cytosol_0] + H+ [cytosol_0] + gly-asp-L [cytosol_0]
   Genes: (kb|g.924.peg.843) or ((kb|g.924.peg.286) or (kb|g.924.peg.597) or (kb|g.924.peg.951) or (kb|g.924.peg.1580) or (kb|g.924.peg.806) or (kb|g.924.peg.329) or (kb|g.924.peg.512)) or ((kb|g.924.peg.1605) or (kb|g.924.peg.736)) or ((kb|g.924.peg.853) or (kb|g.924.peg.1438))

37. Dipeptide transport via ABC system (ala-his), EC 3.6.3.23, 3.A.1.5.-
   H2O [cytosol_0] + ATP [cytosol_0] + Ala-His [extracellular_0] -> ADP [cytosol_0] + Phosphate [cytosol_0] + H+ [cytosol_0] + Ala-His [cytosol_0]
   Genes: (kb|g.924.peg.843) or ((kb|g.924.peg.286) or (kb|g.924.peg.597) or (kb|g.924.peg.951) or (kb|g.924.peg.1580) or (kb|g.924.peg.806) or (kb|g.924.peg.329) or (kb|g.924.peg.512)) or ((kb|g.924.peg.1605) or (kb|g.924.peg.736)) or ((kb|g.924.peg.853) or (kb|g.924.peg.1438))

38. Gly-Leu ABC transporters, EC 3.A.1.5.-
   H2O [cytosol_0] + ATP [cytosol_0] + Gly-Leu [extracellular_0] -> ADP [cytosol_0] + Phosphate [cytosol_0] + Gly-Leu [cytosol_0]
   Genes: (kb|g.924.peg.843) or ((kb|g.924.peg.286) or (kb|g.924.peg.597) or (kb|g.924.peg.951) or (kb|g.924.peg.1580) or (kb|g.924.peg.806) or (kb|g.924.peg.329) or (kb|g.924.peg.512)) or ((kb|g.924.peg.1605) or (kb|g.924.peg.736)) or ((kb|g.924.peg.853) or (kb|g.924.peg.1438))

39. Dipeptide transport via ABC system (ala-asp), EC 3.6.3.23, 3.A.1.5.-
   H2O [cytosol_0] + ATP [cytosol_0] + ala-L-asp-L [extracellular_0] -> ADP [cytosol_0] + Phosphate [cytosol_0] + H+ [cytosol_0] + ala-L-asp-L [cytosol_0]
   Genes: (kb|g.924.peg.843) or ((kb|g.924.peg.286) or (kb|g.924.peg.597) or (kb|g.924.peg.951) or (kb|g.924.peg.1580) or (kb|g.924.peg.806) or (kb|g.924.peg.329) or (kb|g.924.peg.512)) or ((kb|g.924.peg.1605) or (kb|g.924.peg.736)) or ((kb|g.924.peg.853) or (kb|g.924.peg.1438))

40. chromate transport out via proton antiport, EC 2.A.51.-.-
   H+ [extracellular_0] + chromate [cytosol_0] <-> H+ [cytosol_0] + chromate [extracellular_0]
   Genes: (kb|g.924.peg.224) or (kb|g.924.peg.896)

41. maltohexaose transport via ABC system
   H2O [cytosol_0] + ATP [cytosol_0] + Maltohexaose [extracellular_0] -> ADP [cytosol_0] + Phosphate [cytosol_0] + H+ [cytosol_0] + Maltohexaose [cytosol_0]
   Genes: ((kb|g.924.peg.1056) or (kb|g.924.peg.1666)) or (kb|g.924.peg.1555) or (kb|g.924.peg.1414)

42. Choline-ABC transport
   H2O [cytosol_0] + ATP [cytosol_0] + Choline [extracellular_0] -> ADP [cytosol_0] + Phosphate [cytosol_0] + H+ [cytosol_0] + Choline [cytosol_0]
   Genes: (kb|g.924.peg.114) and (kb|g.924.peg.480) and (kb|g.924.peg.373) and (kb|g.924.peg.13)

43. Taurine-ABC transport, EC 3.6.3.36, 3.A.1.17.-
   H2O [cytosol_0] + ATP [cytosol_0] + Taurine [extracellular_0] -> ADP [cytosol_0] + Phosphate [cytosol_0] + H+ [cytosol_0] + Taurine [cytosol_0]
   Genes: kb|g.924.peg.1784

44. Dipeptide transport via ABC system (ala-gln), EC 3.6.3.23, 3.A.1.5.-
   H2O [cytosol_0] + ATP [cytosol_0] + Ala-Gln [extracellular_0] -> ADP [cytosol_0] + Phosphate [cytosol_0] + H+ [cytosol_0] + Ala-Gln [cytosol_0]
   Genes: (kb|g.924.peg.843) or ((kb|g.924.peg.286) or (kb|g.924.peg.597) or (kb|g.924.peg.951) or (kb|g.924.peg.1580) or (kb|g.924.peg.806) or (kb|g.924.peg.329) or (kb|g.924.peg.512)) or ((kb|g.924.peg.1605) or (kb|g.924.peg.736)) or ((kb|g.924.peg.853) or (kb|g.924.peg.1438))

45. L-Isoleucine-ABC transport, EC 3.6.3.22
   H2O [cytosol_0] + ATP [cytosol_0] + L-Isoleucine [extracellular_0] -> ADP [cytosol_0] + Phosphate [cytosol_0] + H+ [cytosol_0] + L-Isoleucine [cytosol_0]
   Genes: (kb|g.924.peg.1675) or (kb|g.924.peg.1256) or (kb|g.924.peg.1265) or (kb|g.924.peg.1397) or (kb|g.924.peg.1612)

46. Branched chain amino acid:H+ symporter (Isoleucine)
   H+ [extracellular_0] + L-Isoleucine [extracellular_0] <-> H+ [cytosol_0] + L-Isoleucine [cytosol_0]
   Genes: kb|g.924.peg.313

47. D-Glucose-ABC transport, EC 7.5.2.-
   H2O [cytosol_0] + ATP [cytosol_0] + D-Glucose [extracellular_0] -> ADP [cytosol_0] + Phosphate [cytosol_0] + D-Glucose [cytosol_0] + H+ [cytosol_0]
   Genes: kb|g.924.peg.810

48. Ammonia transport via diffusion
   NH3 [extracellular_0] <-> NH3 [cytosol_0]
   Genes: kb|g.924.peg.581

49. L-Arabinose-ABC transport
   H2O [cytosol_0] + ATP [cytosol_0] + L-Arabinose [extracellular_0] -> ADP [cytosol_0] + Phosphate [cytosol_0] + H+ [cytosol_0] + L-Arabinose [cytosol_0]
   Genes: (kb|g.924.peg.1759) or (kb|g.924.peg.1100) or (kb|g.924.peg.1294) or (kb|g.924.peg.810)

50. L-Glutamine-ABC transport, EC 3.6.3.21, 7.4.2.1
   H2O [cytosol_0] + ATP [cytosol_0] + L-Glutamine [extracellular_0] -> ADP [cytosol_0] + Phosphate [cytosol_0] + L-Glutamine [cytosol_0] + H+ [cytosol_0]
   Genes: ((kb|g.924.peg.556) or (kb|g.924.peg.477)) and unknown gene and ((kb|g.924.peg.556) or (kb|g.924.peg.477))

51. Betaine-ABC transport, EC 3.A.1.12.-
   H2O [cytosol_0] + ATP [cytosol_0] + BET [extracellular_0] -> ADP [cytosol_0] + Phosphate [cytosol_0] + H+ [cytosol_0] + BET [cytosol_0]
   Genes: (((kb|g.924.peg.772) or (kb|g.924.peg.1252)) and ((kb|g.924.peg.1641) or (kb|g.924.peg.189)) and ((kb|g.924.peg.885) or (kb|g.924.peg.1252))) or ((kb|g.924.peg.1641) or (kb|g.924.peg.189))

52. L-Leucine-ABC transport, EC 3.6.3.22
   H2O [cytosol_0] + ATP [cytosol_0] + L-Leucine [extracellular_0] -> ADP [cytosol_0] + Phosphate [cytosol_0] + H+ [cytosol_0] + L-Leucine [cytosol_0]
   Genes: (kb|g.924.peg.1675) or (kb|g.924.peg.1256) or (kb|g.924.peg.1265) or (kb|g.924.peg.1397) or (kb|g.924.peg.1612)

53. Branched chain amino acid:H+ symporter (Leucine)
   H+ [extracellular_0] + L-Leucine [extracellular_0] <-> H+ [cytosol_0] + L-Leucine [cytosol_0]
   Genes: kb|g.924.peg.313

54. Hypoxanthine ion-coupled transport
   H+ [extracellular_0] + HYXN [extracellular_0] <-> H+ [cytosol_0] + HYXN [cytosol_0]
   Genes: (kb|g.924.peg.148) or (kb|g.924.peg.5)

55. iron (II) transport via ABC system
   H2O [cytosol_0] + ATP [cytosol_0] + Fe2+ [extracellular_0] -> ADP [cytosol_0] + Phosphate [cytosol_0] + H+ [cytosol_0] + Fe2+ [cytosol_0]
   Genes: unknown gene

56. chlorideion transport out via diffusion
   Cl- [extracellular_0] <-> Cl- [cytosol_0]
   Genes: kb|g.924.peg.974

57. Dipeptide transport via ABC system (gly-glu)
   H2O [cytosol_0] + ATP [cytosol_0] + gly-glu-L [extracellular_0] -> ADP [cytosol_0] + Phosphate [cytosol_0] + H+ [cytosol_0] + gly-glu-L [cytosol_0]
   Genes: (kb|g.924.peg.843) or ((kb|g.924.peg.286) or (kb|g.924.peg.597) or (kb|g.924.peg.951) or (kb|g.924.peg.1580) or (kb|g.924.peg.806) or (kb|g.924.peg.329) or (kb|g.924.peg.512)) or ((kb|g.924.peg.1605) or (kb|g.924.peg.736)) or ((kb|g.924.peg.853) or (kb|g.924.peg.1438))

58. manganese transport in via proton symport, EC 2.A.55.-.-
   Mn2+ [extracellular_0] + H+ [extracellular_0] -> Mn2+ [cytosol_0] + H+ [cytosol_0]
   Genes: kb|g.924.peg.2041

59. formate transport in via proton symport
   Formate [extracellular_0] + H+ [extracellular_0] <-> Formate [cytosol_0] + H+ [cytosol_0]
   Genes: kb|g.924.peg.516

60. Zinc-ABC transport, EC 3.A.1.15.-, 7.2.2.s
   H2O [cytosol_0] + ATP [cytosol_0] + Zn2+ [extracellular_0] -> ADP [cytosol_0] + Phosphate [cytosol_0] + Zn2+ [cytosol_0] + H+ [cytosol_0]
   Genes: (kb|g.924.peg.764) and unknown gene and (kb|g.924.peg.587)

61. melibiose transport in via symport
   H+ [extracellular_0] + Melibiose [extracellular_0] <-> H+ [cytosol_0] + Melibiose [cytosol_0]
   Genes: kb|g.924.peg.1317

62. Crotono-betaine ABC transport
   H2O [cytosol_0] + ATP [cytosol_0] + crotonobetaine [extracellular_0] -> ADP [cytosol_0] + Phosphate [cytosol_0] + H+ [cytosol_0] + crotonobetaine [cytosol_0]
   Genes: ((kb|g.924.peg.772) or (kb|g.924.peg.1252)) and ((kb|g.924.peg.1641) or (kb|g.924.peg.189)) and ((kb|g.924.peg.885) or (kb|g.924.peg.1252))

63. Potassium uptake, EC 1.A.1.-.-
   K+ [extracellular_0] <-> K+ [cytosol_0]
   Genes: kb|g.924.peg.1869

64. Dipeptide transport via ABC system (gly-gln), EC 3.6.3.23, 3.A.1.5.-
   H2O [cytosol_0] + ATP [cytosol_0] + Gly-Gln [extracellular_0] -> ADP [cytosol_0] + Phosphate [cytosol_0] + H+ [cytosol_0] + Gly-Gln [cytosol_0]
   Genes: (kb|g.924.peg.843) or ((kb|g.924.peg.286) or (kb|g.924.peg.597) or (kb|g.924.peg.951) or (kb|g.924.peg.1580) or (kb|g.924.peg.806) or (kb|g.924.peg.329) or (kb|g.924.peg.512)) or ((kb|g.924.peg.1605) or (kb|g.924.peg.736)) or ((kb|g.924.peg.853) or (kb|g.924.peg.1438))

65. Dipeptide transport via ABC system (gly-asn), EC 3.A.1.5.-
   H2O [cytosol_0] + ATP [cytosol_0] + gly-asn-L [extracellular_0] -> ADP [cytosol_0] + Phosphate [cytosol_0] + H+ [cytosol_0] + gly-asn-L [cytosol_0]
   Genes: (kb|g.924.peg.843) or ((kb|g.924.peg.286) or (kb|g.924.peg.597) or (kb|g.924.peg.951) or (kb|g.924.peg.1580) or (kb|g.924.peg.806) or (kb|g.924.peg.329) or (kb|g.924.peg.512)) or ((kb|g.924.peg.1605) or (kb|g.924.peg.736)) or ((kb|g.924.peg.853) or (kb|g.924.peg.1438))

66. cadmium transport out via ABC system, EC 3.6.3.3, 3.6.3.46, 3.A.3.-.-
   H2O [cytosol_0] + ATP [cytosol_0] + Cd2+ [cytosol_0] -> ADP [cytosol_0] + Phosphate [cytosol_0] + H+ [cytosol_0] + Cd2+ [extracellular_0]
   Genes: (kb|g.924.peg.135) or (kb|g.924.peg.2021) or (kb|g.924.peg.649)

67. Maltotriose transport via ABC system, EC 3.6.3.18
   H2O [cytosol_0] + ATP [cytosol_0] + Amylotriose [extracellular_0] -> ADP [cytosol_0] + Phosphate [cytosol_0] + H+ [cytosol_0] + Amylotriose [cytosol_0]
   Genes: (kb|g.924.peg.1555) and ((kb|g.924.peg.1056) or (kb|g.924.peg.1666)) and unknown gene and (kb|g.924.peg.1414)

68. cytosine transport in via proton symport
   H+ [extracellular_0] + Cytosine [extracellular_0] <-> H+ [cytosol_0] + Cytosine [cytosol_0]
   Genes: unknown gene and (kb|g.924.peg.1791)

69. L-methionine S-oxide transport via ABC system
   H2O [cytosol_0] + ATP [cytosol_0] + L-Methionine S-oxide [extracellular_0] -> ADP [cytosol_0] + Phosphate [cytosol_0] + H+ [cytosol_0] + L-Methionine S-oxide [cytosol_0]
   Genes: ((kb|g.924.peg.1825) or (kb|g.924.peg.1521)) and ((kb|g.924.peg.1517) or (kb|g.924.peg.1621)) and unknown gene

70. arsenobetaine transport in via ABC system
   H2O [cytosol_0] + ATP [cytosol_0] + ARSENOBETAINE [extracellular_0] -> ADP [cytosol_0] + Phosphate [cytosol_0] + H+ [cytosol_0] + ARSENOBETAINE [cytosol_0]
   Genes: ((kb|g.924.peg.772) or (kb|g.924.peg.1252)) and ((kb|g.924.peg.1641) or (kb|g.924.peg.189)) and ((kb|g.924.peg.885) or (kb|g.924.peg.1252))

71. Mercury (Hg+2) ABC transporter
   H2O [cytosol_0] + ATP [cytosol_0] + Hg2+ [cytosol_0] -> ADP [cytosol_0] + Phosphate [cytosol_0] + H+ [cytosol_0] + Hg2+ [extracellular_0]
   Genes: (kb|g.924.peg.135) or (kb|g.924.peg.2021) or (kb|g.924.peg.649)

72. sulfate transport in via proton symport, EC 2.A.53.-.-
   Sulfate [extracellular_0] + H+ [extracellular_0] <-> Sulfate [cytosol_0] + H+ [cytosol_0]
   Genes: kb|g.924.peg.1550

73. L-lactate reversible transport via proton symport
   H+ [extracellular_0] + L-Lactate [extracellular_0] <-> H+ [cytosol_0] + L-Lactate [cytosol_0]
   Genes: kb|g.924.peg.701

74. Dipeptide transport via ABC system (ala-gly), EC 3.6.3.23, 3.A.1.5.-
   H2O [cytosol_0] + ATP [cytosol_0] + L-alanylglycine [extracellular_0] -> ADP [cytosol_0] + Phosphate [cytosol_0] + H+ [cytosol_0] + L-alanylglycine [cytosol_0]
   Genes: (kb|g.924.peg.843) or ((kb|g.924.peg.286) or (kb|g.924.peg.597) or (kb|g.924.peg.951) or (kb|g.924.peg.1580) or (kb|g.924.peg.806) or (kb|g.924.peg.329) or (kb|g.924.peg.512)) or ((kb|g.924.peg.1605) or (kb|g.924.peg.736)) or ((kb|g.924.peg.853) or (kb|g.924.peg.1438))

75. Cob(1)alamin transport via ABC system, EC 3.6.3.33
   H2O [cytosol_0] + ATP [cytosol_0] + Cbl [extracellular_0] -> ADP [cytosol_0] + Phosphate [cytosol_0] + H+ [cytosol_0] + Cbl [cytosol_0]
   Genes: unknown gene and (kb|g.924.peg.1694) and (kb|g.924.peg.1631) and (kb|g.924.peg.1875)

76. Carnitine-ABC transport
   H2O [cytosol_0] + ATP [cytosol_0] + Carnitine [extracellular_0] -> ADP [cytosol_0] + Phosphate [cytosol_0] + H+ [cytosol_0] + Carnitine [cytosol_0]
   Genes: (kb|g.924.peg.114) and (kb|g.924.peg.480) and (kb|g.924.peg.373) and (kb|g.924.peg.13)

77. Dipeptide transport via ABC system (gly-met), EC 3.6.3.23, 3.A.1.5.-
   H2O [cytosol_0] + ATP [cytosol_0] + Gly-Met [extracellular_0] -> ADP [cytosol_0] + Phosphate [cytosol_0] + H+ [cytosol_0] + Gly-Met [cytosol_0]
   Genes: (kb|g.924.peg.843) or ((kb|g.924.peg.286) or (kb|g.924.peg.597) or (kb|g.924.peg.951) or (kb|g.924.peg.1580) or (kb|g.924.peg.806) or (kb|g.924.peg.329) or (kb|g.924.peg.512)) or ((kb|g.924.peg.1605) or (kb|g.924.peg.736)) or ((kb|g.924.peg.853) or (kb|g.924.peg.1438))

78. Uracil ion-coupled transport, EC 2.A.40.-.-
   H+ [extracellular_0] + Uracil [extracellular_0] <-> H+ [cytosol_0] + Uracil [cytosol_0]
   Genes: kb|g.924.peg.799

79. arginine/ornithine antiporter
   L-Arginine [extracellular_0] + Ornithine [cytosol_0] <-> L-Arginine [cytosol_0] + Ornithine [extracellular_0]
   Genes: kb|g.924.peg.1182

80. Lead (Pb+2) ABC transporter
   H2O [cytosol_0] + ATP [cytosol_0] + Pb [cytosol_0] -> ADP [cytosol_0] + Phosphate [cytosol_0] + H+ [cytosol_0] + Pb [extracellular_0]
   Genes: (kb|g.924.peg.135) or (kb|g.924.peg.2021) or (kb|g.924.peg.649)

81. cobalt transport in/out via permease (no H+)
   Co2+ [cytosol_0] <-> Co2+ [extracellular_0]
   Genes: kb|g.924.peg.2059

82. Maltose-ABC transport, EC 3.6.3.18, 3.6.3.19, 3.A.1.1.-
   H2O [cytosol_0] + ATP [cytosol_0] + Maltose [extracellular_0] -> ADP [cytosol_0] + Phosphate [cytosol_0] + H+ [cytosol_0] + Maltose [cytosol_0]
   Genes: ((kb|g.924.peg.1555) and ((kb|g.924.peg.1056) or (kb|g.924.peg.1666)) and (kb|g.924.peg.1414)) or (kb|g.924.peg.810)

83. Gly-Phe ABC transporters, EC 3.A.1.5.-
   H2O [cytosol_0] + ATP [cytosol_0] + Gly-Phe [extracellular_0] -> ADP [cytosol_0] + Phosphate [cytosol_0] + Gly-Phe [cytosol_0]
   Genes: (kb|g.924.peg.843) or ((kb|g.924.peg.286) or (kb|g.924.peg.597) or (kb|g.924.peg.951) or (kb|g.924.peg.1580) or (kb|g.924.peg.806) or (kb|g.924.peg.329) or (kb|g.924.peg.512)) or ((kb|g.924.peg.1605) or (kb|g.924.peg.736)) or ((kb|g.924.peg.853) or (kb|g.924.peg.1438))

84. Urea transport via facilitate diffusion
   Urea [extracellular_0] <-> Urea [cytosol_0]
   Genes: unknown gene

85. Putrescine-ABC transport, EC 3.6.3.31
   H2O [cytosol_0] + ATP [cytosol_0] + Putrescine [extracellular_0] -> ADP [cytosol_0] + Phosphate [cytosol_0] + H+ [cytosol_0] + Putrescine [cytosol_0]
   Genes: unknown gene and (kb|g.924.peg.846) and unknown gene and (kb|g.924.peg.63) and (kb|g.924.peg.968) and unknown gene and (kb|g.924.peg.137)

86. Cobalamin uptake in via ABC transport, EC 3.6.3.33
   H2O [cytosol_0] + ATP [cytosol_0] + Vitamin B12r [extracellular_0] -> ADP [cytosol_0] + Phosphate [cytosol_0] + H+ [cytosol_0] + Vitamin B12r [cytosol_0]
   Genes: (kb|g.924.peg.1694) and (kb|g.924.peg.1631) and (kb|g.924.peg.1875)

87. Dipeptide transport via ABC system (ala-thr), EC 3.A.1.5.-
   H2O [cytosol_0] + ATP [cytosol_0] + ala-L-Thr-L [extracellular_0] -> ADP [cytosol_0] + Phosphate [cytosol_0] + H+ [cytosol_0] + ala-L-Thr-L [cytosol_0]
   Genes: (kb|g.924.peg.843) or ((kb|g.924.peg.286) or (kb|g.924.peg.597) or (kb|g.924.peg.951) or (kb|g.924.peg.1580) or (kb|g.924.peg.806) or (kb|g.924.peg.329) or (kb|g.924.peg.512)) or ((kb|g.924.peg.1605) or (kb|g.924.peg.736)) or ((kb|g.924.peg.853) or (kb|g.924.peg.1438))

88. D-Methionine-ABC transport, EC 7.4.2.j
   H2O [cytosol_0] + ATP [cytosol_0] + D-Methionine [extracellular_0] -> ADP [cytosol_0] + Phosphate [cytosol_0] + H+ [cytosol_0] + D-Methionine [cytosol_0]
   Genes: ((kb|g.924.peg.1825) or (kb|g.924.peg.1521)) and ((kb|g.924.peg.1517) or (kb|g.924.peg.1621)) and unknown gene

89. Dipeptide transport via ABC system (gly-pro-L), EC 3.A.1.5.-
   H2O [cytosol_0] + ATP [cytosol_0] + gly-pro-L [extracellular_0] -> ADP [cytosol_0] + Phosphate [cytosol_0] + H+ [cytosol_0] + gly-pro-L [cytosol_0]
   Genes: (kb|g.924.peg.843) or ((kb|g.924.peg.286) or (kb|g.924.peg.597) or (kb|g.924.peg.951) or (kb|g.924.peg.1580) or (kb|g.924.peg.806) or (kb|g.924.peg.329) or (kb|g.924.peg.512)) or ((kb|g.924.peg.1605) or (kb|g.924.peg.736)) or ((kb|g.924.peg.853) or (kb|g.924.peg.1438))

90. riboflavin transport in/out via proton symport
   H+ [extracellular_0] + Riboflavin [extracellular_0] <-> H+ [cytosol_0] + Riboflavin [cytosol_0]
   Genes: kb|g.924.peg.1946

91. nitrite transport in via proton symport
   H+ [extracellular_0] + Nitrite [extracellular_0] <-> H+ [cytosol_0] + Nitrite [cytosol_0]
   Genes: kb|g.924.peg.516

92. Fe3+-ABC transport, EC 3.6.3.30, 7.2.2.e
   H2O [cytosol_0] + ATP [cytosol_0] + fe3 [extracellular_0] -> ADP [cytosol_0] + Phosphate [cytosol_0] + H+ [cytosol_0] + fe3 [cytosol_0]
   Genes: unknown gene

93. H2Ot5
   H2O [cytosol_0] -> H2O [extracellular_0]
   Genes: unknown gene

94. CO2 transport via diffusion
   CO2 [extracellular_0] <-> CO2 [cytosol_0]
   Genes: unknown gene

95. O2 transport via diffusion
   O2 [extracellular_0] <-> O2 [cytosol_0]
   Genes: unknown gene

96. Menaquinone transport
   Menaquinone 7 [extracellular_0] -> Menaquinone 7 [cytosol_0]
   Genes: unknown gene

97. Thiamine transport in via proton symport
   H+ [extracellular_0] + Thiamin [extracellular_0] -> H+ [cytosol_0] + Thiamin [cytosol_0]
   Genes: unknown gene

98. Octadecanoate transport via proton symport
   H+ [extracellular_0] + ocdca [extracellular_0] -> H+ [cytosol_0] + ocdca [cytosol_0]
   Genes: unknown gene

99. L-tryptophan transport in via proton symport, EC 2.A.3.1.-
   L-Tryptophan [extracellular_0] + H+ [extracellular_0] -> L-Tryptophan [cytosol_0] + H+ [cytosol_0]
   Genes: unknown gene

100. Heme-ABC transport
   H2O [cytosol_0] + ATP [cytosol_0] + Heme [extracellular_0] -> ADP [cytosol_0] + Phosphate [cytosol_0] + Heme [cytosol_0] + H+ [cytosol_0]
   Genes: unknown gene

101. Pantothenate sodium symporter
   PAN [extracellular_0] + Na+ [extracellular_0] -> PAN [cytosol_0] + Na+ [cytosol_0]
   Genes: unknown gene

102. FOLt
   H+ [extracellular_0] + Folate [extracellular_0] -> H+ [cytosol_0] + Folate [cytosol_0]
   Genes: unknown gene

103. calcium transport in/out via proton antiporter, EC 2.A.19.-.-
   Ca2+ [extracellular_0] + H+ [cytosol_0] -> Ca2+ [cytosol_0] + H+ [extracellular_0]
   Genes: unknown gene

104. NADP transporter
   NADP [extracellular_0] -> NADP [cytosol_0]
   Genes: unknown gene

105. magnesium transport in/out via permease (no H+), EC 1.A.35.-.-
   Mg [cytosol_0] <-> Mg [extracellular_0]
   Genes: (kb|g.924.peg.2059) or (kb|g.924.peg.433)

106. magnesium transport via ABC system, EC 3.6.3.2, 7.2.2.m
   H2O [cytosol_0] + ATP [cytosol_0] + Mg [extracellular_0] -> ADP [cytosol_0] + Phosphate [cytosol_0] + H+ [cytosol_0] + Mg [cytosol_0]
   Genes: unknown gene

107. D-Ribose ABC transport, EC 3.6.3.17
   H2O [cytosol_0] + ATP [cytosol_0] + D-Ribose [extracellular_0] -> ADP [cytosol_0] + Phosphate [cytosol_0] + H+ [cytosol_0] + D-Ribose [cytosol_0]
   Genes: (kb|g.924.peg.1506) and (kb|g.924.peg.1236) and (kb|g.924.peg.1435) and (kb|g.924.peg.1104)

108. D-ribose transport out via ABC system, EC 3.A.1.2.-
   H2O [cytosol_0] + ATP [cytosol_0] + D-Ribose [cytosol_0] -> ADP [cytosol_0] + Phosphate [cytosol_0] + H+ [cytosol_0] + D-Ribose [extracellular_0]
   Genes: (kb|g.924.peg.1506) and (kb|g.924.peg.1236) and (kb|g.924.peg.1435) and (kb|g.924.peg.1104)

109. Copper transport via ABC system
   H2O [cytosol_0] + ATP [cytosol_0] + Cu2+ [extracellular_0] -> ADP [cytosol_0] + Phosphate [cytosol_0] + Cu2+ [cytosol_0] + H+ [cytosol_0]
   Genes: (kb|g.924.peg.1110) or (kb|g.924.peg.135) or (kb|g.924.peg.2021) or (kb|g.924.peg.475) or (kb|g.924.peg.649)

110. Copper export via ATPase, EC 3.6.3.-, 3.6.3.4, 3.A.3.-.-
   H2O [cytosol_0] + ATP [cytosol_0] + Cu2+ [cytosol_0] -> ADP [cytosol_0] + Phosphate [cytosol_0] + Cu2+ [extracellular_0] + H+ [cytosol_0]
   Genes: (kb|g.924.peg.1110) or (kb|g.924.peg.135) or (kb|g.924.peg.2021) or (kb|g.924.peg.475) or (kb|g.924.peg.649)

Subsystem: Transport